tarmodel_spmobe4 (hongzhonglu/AlphaGEM): Biotin metabolism
Organism: an organism or community that the file does not name
4 reactions and 11 genes.

1. 8-amino-7-oxononanoate synthase
   H+ + L-alanine + pimeloyl-CoA -> 8-amino-7-oxononanoate + CO2 + CoA  (cytosol)
   Evidence: PMID 16269718
   Note: model.S(601,77) curated (PR #222)

2. adenosylmethionine-8-amino-7-oxononanoate transaminase, EC 2.6.1.62
   8-amino-7-oxononanoate + S-adenosyl-L-methionine <-> 7,8-diaminononanoate + S-adenosyl-4-methylthio-2-oxobutanoate  (cytosol)
   Genes: O74548 or Q9US34 or Q9P7L5 or O13837 or O94320 or O42652 or O94492 or O94431 or O94562

3. biotin synthase, EC 2.8.1.6
   dethiobiotin + polysulphur <-> biotin + 2 H+  (cytosol)
   Genes: O59778

4. biotin-[acetyl-CoA-carboxylase] ligase, EC 6.3.4.-, 6.3.4.10, 6.3.4.11, 6.3.4.15, 6.3.4.9
   ATP + biotin + H+ -> biotinyl-5'-AMP + diphosphate  (cytosol)
   Genes: O14353
   Evidence: PMID 9688262

Genes: O74548, Q9US34, Q9P7L5, O13837, O94320, O42652, O94492, O94431, O94562, O59778, O14353